Oxidative Phosphorylation in Escherichia coli Nissle 1917
Subsystem of Escherichia_coli_Nissle_1917_SEED_model (chan-csu/modelEcnLggExoMetabolomes), a genome-scale metabolic model of Escherichia coli Nissle 1917. It holds 52 reactions and 103 genes.
The model file names no subsystems; reactions are grouped by the subsystem or pathway that their identifiers have in BiGG, VMH, KEGG or MetaCyc, so a group may be only a fragment of its pathway.

1. Glycerol-3-phosphate dehydrogenase (ubiquinone-8) (G3PD5)
   Ubiquinone-8 + Glycerol 3-phosphate → Ubiquinol-8 + Dihydroxyacetone phosphate  (cytosol)
   Genes: (ECOLIN_RS13070 and ECOLIN_RS13075 and ECOLIN_RS13065) or ECOLIN_RS19555
   Note: PROTEIN_ASSOCIATION:((ECOLIN_RS13070 and ECOLIN_RS13075 and ECOLIN_RS13065) or ECOLIN_RS19555)

2. Gamma-butyrobetainyl-CoA: carnitine CoA transferase (CRNBTCT), EC 2.8.3.21
   Gamma-butyrobetainyl-CoA + L-Carnitine ⇌ L-Carnitinyl-CoA + Gamma-butyrobetaine  (cytosol)
   Genes: ECOLIN_RS00210
   Note: PROTEIN_ASSOCIATION:ECOLIN_RS00210

3. Crotonobetainyl-CoA: carnitine CoA transferase (CRNCBCT), EC 2.8.3.21
   L-Carnitine + Crotonobetainyl-CoA ⇌ L-Carnitinyl-CoA + Crotonobetaine  (cytosol)
   Genes: ECOLIN_RS00210
   Note: PROTEIN_ASSOCIATION:ECOLIN_RS00210

4. Carnityl-CoA dehydratse (CRNCDH), EC 4.2.1.149
   L-Carnitinyl-CoA ⇌ H2O + Crotonobetainyl-CoA  (cytosol)
   Genes: ECOLIN_RS00200
   Note: PROTEIN_ASSOCIATION:ECOLIN_RS00200

5. Carnitine-CoA racemase (CRNCAR), EC 5.1.1.-
   L-Carnitinyl-CoA ⇌ D-carnitinyl-CoA  (cytosol)
   Genes: ECOLIN_RS00200
   Note: PROTEIN_ASSOCIATION:ECOLIN_RS00200

6. Crotonobetaine-CoA Ligase (CTBTCAL2)
   ATP + CoA + Crotonobetaine → ADP + Phosphate + Crotonobetainyl-CoA  (cytosol)
   Genes: ECOLIN_RS00205
   Note: PROTEIN_ASSOCIATION:ECOLIN_RS00205

7. Thioredoxin reductase (NADPH) (TRDR), EC 1.6.4.5, 1.8.1.9
   H+ + NADPH + Oxidized thioredoxin → NADP+ + Reduced thioredoxin  (cytosol)
   Genes: (ECOLIN_RS04725 and ECOLIN_RS21705) or (ECOLIN_RS14615 and ECOLIN_RS04725)
   Note: PROTEIN_ASSOCIATION:((ECOLIN_RS04725 and ECOLIN_RS21705) or (ECOLIN_RS14615 and ECOLIN_RS04725))

8. NAD transhydrogenase (NADTRHD), EC 1.6.1.1, 1.6.1.2, 1.6.1.3
   NAD+ + NADPH → NADH + NADP+  (cytosol)
   Genes: ECOLIN_RS22875
   Note: PROTEIN_ASSOCIATION:ECOLIN_RS22875

9. NADH dehydrogenase (ubiquinone-8 ) (NADH5)
   H+ + NADH + Ubiquinone-8 → NAD+ + Ubiquinol-8  (cytosol)
   Genes: ECOLIN_RS21380 or ECOLIN_RS06400 or ECOLIN_RS00250 or ECOLIN_RS05235
   Note: PROTEIN_ASSOCIATION:(ECOLIN_RS21380 or ECOLIN_RS06400 or ECOLIN_RS00250 or ECOLIN_RS05235)

10. NAD(P) transhydrogenase (periplasm) (THD2pp), EC 1.6.1.1
   NADH [cytosol] + NADP+ [cytosol] + 2 H+ [periplasm] → NAD+ [cytosol] + 2 H+ [cytosol] + NADPH [cytosol]
   Genes: ECOLIN_RS08950 and ECOLIN_RS08955
   Note: PROTEIN_ASSOCIATION:(ECOLIN_RS08950 and ECOLIN_RS08955)

11. Cytochrome oxidase bd (ubiquinol-8: 2 protons) (periplasm) (CYTBDpp)
   2 H+ [cytosol] + 0.5 O2 [cytosol] + Ubiquinol-8 [cytosol] → H2O [cytosol] + Ubiquinone-8 [cytosol] + 2 H+ [periplasm]
   Genes: (ECOLIN_RS05140 and ECOLIN_RS05145) or (ECOLIN_RS03900 and ECOLIN_RS03905 and ECOLIN_RS03910)
   Note: PROTEIN_ASSOCIATION:((ECOLIN_RS05140 and ECOLIN_RS05145) or (ECOLIN_RS03900 and ECOLIN_RS03905 and ECOLIN_RS03910))

12. ATP synthase (four protons for one ATP) (periplasm) (ATPS4rpp), EC 3.6.3.14
   ADP [cytosol] + Phosphate [cytosol] + 4 H+ [periplasm] ⇌ 3 H+ [cytosol] + H2O [cytosol] + ATP [cytosol]
   Genes: (ECOLIN_RS21480 and ECOLIN_RS21475 and (ECOLIN_RS25860 or ECOLIN_RS21465) and ECOLIN_RS21485 and ECOLIN_RS21470 and ECOLIN_RS21505 and ECOLIN_RS21495 and ECOLIN_RS21500 and ECOLIN_RS21490) or (ECOLIN_RS21470 and ECOLIN_RS21485 and (ECOLIN_RS25860 or ECOLIN_RS21465) and ECOLIN_RS21475 and ECOLIN_RS21480 and ECOLIN_RS21495 and ECOLIN_RS21500 and ECOLIN_RS21490)
   Note: PROTEIN_ASSOCIATION:((ECOLIN_RS21480 and ECOLIN_RS21475 and (ECOLIN_RS25860 or ECOLIN_RS21465) and ECOLIN_RS21485 and ECOLIN_RS21470 and ECOLIN_RS21505 and ECOLIN_RS21495 and ECOLIN_RS21500 and ECOLIN_RS21490) or (ECOLIN_RS21470 and ECOLIN_RS21485 and (ECOLIN_RS25860 or ECOLIN_RS21465) and ECOLIN_RS21475 and ECOLIN_RS21480 and ECOLIN_RS21495 and ECOLIN_RS21500 and ECOLIN_RS21490))

13. Glucose dehydrogenase (ubiquinone-8 as acceptor) (periplasm) (GLCDpp)
   Ubiquinone-8 [cytosol] + H2O [periplasm] + D-Glucose [periplasm] → Ubiquinol-8 [cytosol] + H+ [periplasm] + D-Gluconate [periplasm]
   Genes: ECOLIN_RS00690 or ECOLIN_RS04450
   Note: PROTEIN_ASSOCIATION:(ECOLIN_RS00690 or ECOLIN_RS04450)

14. Polyphosphate kinase (PPK2)
   ATP + Diphosphate → ADP + Inorganic triphosphate  (cytosol)
   Genes: ECOLIN_RS14200
   Note: PROTEIN_ASSOCIATION:ECOLIN_RS14200

15. L-Lactate dehydrogenase (ubiquinone) (L_LACD2), EC 1.1.2.3
   Ubiquinone-8 + L-Lactate → Pyruvate + Ubiquinol-8  (cytosol)
   Genes: (ECOLIN_RS02000 and ECOLIN_RS02010 and ECOLIN_RS02005) or ECOLIN_RS20580
   Note: PROTEIN_ASSOCIATION:((ECOLIN_RS02000 and ECOLIN_RS02010 and ECOLIN_RS02005) or ECOLIN_RS20580)

16. Pyruvate oxidase (POX)
   Pyruvate + H2O + Ubiquinone-8 → CO2 + Ubiquinol-8 + Acetate  (cytosol)
   Genes: ECOLIN_RS04635
   Note: PROTEIN_ASSOCIATION:ECOLIN_RS04635

17. NADPH Quinone Reductase (Ubiquinone-8) (NADPHQR2)
   H+ + NADPH + Ubiquinone-8 → NADP+ + Ubiquinol-8  (cytosol)
   Genes: ECOLIN_RS17450
   Note: PROTEIN_ASSOCIATION:ECOLIN_RS17450

18. Polyphosphate kinase (PPK)
   ATP + Phosphate → ADP + Diphosphate  (cytosol)
   Genes: ECOLIN_RS14200
   Note: PROTEIN_ASSOCIATION:ECOLIN_RS14200

19. Nitrate reductase (Ubiquinol-8) (periplasm) (NO3R1pp)
   2 H+ [cytosol] + Ubiquinol-8 [cytosol] + Nitrate [cytosol] → H2O [cytosol] + Ubiquinone-8 [cytosol] + Nitrite [cytosol] + 2 H+ [periplasm]
   Genes: (ECOLIN_RS08465 and ECOLIN_RS08470 and ECOLIN_RS08475 and ECOLIN_RS08460) or (ECOLIN_RS07405 and ECOLIN_RS07395 and ECOLIN_RS07410 and ECOLIN_RS07400)
   Note: PROTEIN_ASSOCIATION:((ECOLIN_RS08465 and ECOLIN_RS08470 and ECOLIN_RS08475 and ECOLIN_RS08460) or (ECOLIN_RS07405 and ECOLIN_RS07395 and ECOLIN_RS07410 and ECOLIN_RS07400))

20. Nitrite Reductase (NADH) (NTRIR2x), EC 1.7.1.15, 1.7.1.4
   5 H+ + 3 NADH + Nitrite → 3 NAD+ + 2 H2O + Ammonium  (cytosol)
   Genes: ECOLIN_RS19275 and ECOLIN_RS19270
   Note: PROTEIN_ASSOCIATION:(ECOLIN_RS19275 and ECOLIN_RS19270)

21. D-lactate dehydrogenase (LDH_D2)
   Ubiquinone-8 + D-Lactate → Pyruvate + Ubiquinol-8  (cytosol)
   Genes: ECOLIN_RS12495
   Note: PROTEIN_ASSOCIATION:ECOLIN_RS12495

22. Quinol monooxygenase (Ubiquinol-8) (QMO2)
   2 O2 + Ubiquinol-8 → 2 H+ + Ubiquinone-8 + 2 Superoxide anion  (cytosol)
   Genes: ECOLIN_RS17455
   Note: PROTEIN_ASSOCIATION:ECOLIN_RS17455

23. Hydrogenase (ubiquinone-8: 2 protons) (periplasm) (HYD1pp)
   2 H+ [cytosol] + Ubiquinone-8 [cytosol] + Hydrogen [cytosol] → Ubiquinol-8 [cytosol] + 2 H+ [periplasm]
   Genes: (ECOLIN_RS17260 and ECOLIN_RS17250 and ECOLIN_RS17265 and ECOLIN_RS17255) or (ECOLIN_RS05120 and ECOLIN_RS05115 and ECOLIN_RS05110) or (ECOLIN_RS15205 and ECOLIN_RS15220 and ECOLIN_RS15210 and ECOLIN_RS15215 and ECOLIN_RS15200 and ECOLIN_RS15195)
   Note: PROTEIN_ASSOCIATION:((ECOLIN_RS17260 and ECOLIN_RS17250 and ECOLIN_RS17265 and ECOLIN_RS17255) or (ECOLIN_RS05120 and ECOLIN_RS05115 and ECOLIN_RS05110) or (ECOLIN_RS15205 and ECOLIN_RS15220 and ECOLIN_RS15210 and ECOLIN_RS15215 and ECOLIN_RS15200 and ECOLIN_RS15195))

24. Cytochrome oxidase bo3 (ubiquinol-8: 4 protons) (periplasm) (CYTBO3_4pp)
   4 H+ [cytosol] + 0.5 O2 [cytosol] + Ubiquinol-8 [cytosol] → H2O [cytosol] + Ubiquinone-8 [cytosol] + 4 H+ [periplasm]
   Genes: ECOLIN_RS02580 and ECOLIN_RS02595 and ECOLIN_RS02590 and ECOLIN_RS02585
   Note: PROTEIN_ASSOCIATION:(ECOLIN_RS02580 and ECOLIN_RS02595 and ECOLIN_RS02590 and ECOLIN_RS02585)

25. Succinate dehydrogenase (irreversible) (SUCDi)
   Ubiquinone-8 + Succinate → Ubiquinol-8 + Fumarate  (cytosol)
   Genes: ECOLIN_RS03855 and ECOLIN_RS03845 and ECOLIN_RS03850 and ECOLIN_RS03860
   Note: PROTEIN_ASSOCIATION:(ECOLIN_RS03855 and ECOLIN_RS03845 and ECOLIN_RS03850 and ECOLIN_RS03860)

26. NADH dehydrogenase (ubiquinone-8 & 3 protons) (periplasm) (NADH16pp), EC 1.6.5.3
   4 H+ [cytosol] + NADH [cytosol] + Ubiquinone-8 [cytosol] → NAD+ [cytosol] + Ubiquinol-8 [cytosol] + 3 H+ [periplasm]
   Genes: ECOLIN_RS13245 and ECOLIN_RS13250 and ECOLIN_RS13280 and ECOLIN_RS13285 and ECOLIN_RS13255 and ECOLIN_RS13230 and ECOLIN_RS13240 and ECOLIN_RS13265 and ECOLIN_RS13235 and ECOLIN_RS13225 and ECOLIN_RS13260 and ECOLIN_RS13275 and ECOLIN_RS13270
   Note: PROTEIN_ASSOCIATION:(ECOLIN_RS13245 and ECOLIN_RS13250 and ECOLIN_RS13280 and ECOLIN_RS13285 and ECOLIN_RS13255 and ECOLIN_RS13230 and ECOLIN_RS13240 and ECOLIN_RS13265 and ECOLIN_RS13235 and ECOLIN_RS13225 and ECOLIN_RS13260 and ECOLIN_RS13275 and ECOLIN_RS13270)

27. D-Carnitine-CoA Ligase (CRNDCAL2)
   ATP + CoA + D-Carnitine → ADP + Phosphate + D-carnitinyl-CoA  (cytosol)
   Genes: ECOLIN_RS00205
   Note: PROTEIN_ASSOCIATION:ECOLIN_RS00205

28. Carnitine-CoA Ligase (CRNCAL2)
   ATP + CoA + L-Carnitine → ADP + Phosphate + L-Carnitinyl-CoA  (cytosol)
   Genes: ECOLIN_RS00205
   Note: PROTEIN_ASSOCIATION:ECOLIN_RS00205

29. Formate dehydrogenase (quinone-8) (periplasm) (FDH4pp)
   2 H+ [cytosol] + Ubiquinone-8 [cytosol] + Formate [periplasm] → Ubiquinol-8 [cytosol] + H+ [periplasm] + CO2 [periplasm]
   Genes: (ECOLIN_RS22450 and ECOLIN_RS22445 and ECOLIN_RS22440) or (ECOLIN_RS08505 and unknown gene and ECOLIN_RS08500)
   Note: PROTEIN_ASSOCIATION:((ECOLIN_RS22450 and ECOLIN_RS22445 and ECOLIN_RS22440) or (ECOLIN_RS08505 and Unknown and ECOLIN_RS08500))

30. Glycerol-3-phosphate dehydrogenase (demethylmenaquinone-8) (G3PD7), EC 1.1.99.5
   2-Demethylmenaquinone 8 + Glycerol 3-phosphate → 2-Demethylmenaquinol 8 + Dihydroxyacetone phosphate  (cytosol)
   Genes: ECOLIN_RS13070 and ECOLIN_RS13075 and ECOLIN_RS13065
   Note: PROTEIN_ASSOCIATION:(ECOLIN_RS13070 and ECOLIN_RS13075 and ECOLIN_RS13065)

31. Dimethyl sulfoxide reductase (Demethylmenaquinol 8) (DMSOR2)
   2-Demethylmenaquinol 8 + Dimethyl sulfoxide → H2O + 2-Demethylmenaquinone 8 + Dimethyl sulfide  (cytosol)
   Genes: ECOLIN_RS04765 and ECOLIN_RS04760 and ECOLIN_RS04755
   Note: PROTEIN_ASSOCIATION:(ECOLIN_RS04765 and ECOLIN_RS04760 and ECOLIN_RS04755)

32. NADH dehydrogenase (demethylmenaquinone-8 & 0 protons) (NADH9)
   H+ + NADH + 2-Demethylmenaquinone 8 → NAD+ + 2-Demethylmenaquinol 8  (cytosol)
   Genes: ECOLIN_RS00250 or ECOLIN_RS06400 or ECOLIN_RS05235 or ECOLIN_RS21380
   Note: PROTEIN_ASSOCIATION:(ECOLIN_RS00250 or ECOLIN_RS06400 or ECOLIN_RS05235 or ECOLIN_RS21380)

33. Trimethylamine N-oxide reductase (demethylmenaquinol 8) (TMAOR2)
   H+ + 2-Demethylmenaquinol 8 + Trimethylamine N-oxide → H2O + 2-Demethylmenaquinone 8 + Trimethylamine  (cytosol)
   Genes: ECOLIN_RS04765 and ECOLIN_RS04760 and ECOLIN_RS04755
   Note: PROTEIN_ASSOCIATION:(ECOLIN_RS04765 and ECOLIN_RS04760 and ECOLIN_RS04755)

34. NADPH Quinone Reductase (2-Demethylmenaquinone-8) (NADPHQR4)
   H+ + NADPH + 2-Demethylmenaquinone 8 → NADP+ + 2-Demethylmenaquinol 8  (cytosol)
   Genes: ECOLIN_RS17450
   Note: PROTEIN_ASSOCIATION:ECOLIN_RS17450

35. Trimethylamine N-oxide reductase (demethylmenaquinol 8) (periplasm) (TMAOR2pp)
   2-Demethylmenaquinol 8 [cytosol] + H+ [periplasm] + Trimethylamine N-oxide [periplasm] → 2-Demethylmenaquinone 8 [cytosol] + H2O [periplasm] + Trimethylamine [periplasm]
   Genes: (ECOLIN_RS05205 and ECOLIN_RS05200) or (ECOLIN_RS10705 and ECOLIN_RS10710)
   Note: PROTEIN_ASSOCIATION:((ECOLIN_RS05205 and ECOLIN_RS05200) or (ECOLIN_RS10705 and ECOLIN_RS10710))

36. Hydrogenase (Demethylmenaquinone-8: 2 protons) (periplasm) (HYD3pp), EC 1.18.99.1
   2 H+ [cytosol] + 2-Demethylmenaquinone 8 [cytosol] + Hydrogen [cytosol] → 2-Demethylmenaquinol 8 [cytosol] + 2 H+ [periplasm]
   Genes: (ECOLIN_RS05120 and ECOLIN_RS05115 and ECOLIN_RS05110) or (ECOLIN_RS17260 and ECOLIN_RS17250 and ECOLIN_RS17265 and ECOLIN_RS17255)
   Note: PROTEIN_ASSOCIATION:((ECOLIN_RS05120 and ECOLIN_RS05115 and ECOLIN_RS05110) or (ECOLIN_RS17260 and ECOLIN_RS17250 and ECOLIN_RS17265 and ECOLIN_RS17255))

37. Dimethyl sulfoxide reductase (Demethylmenaquinol 8) (periplasm) (DMSOR2pp)
   2-Demethylmenaquinol 8 [cytosol] + Dimethyl sulfoxide [periplasm] → 2-Demethylmenaquinone 8 [cytosol] + H2O [periplasm] + Dimethyl sulfide [periplasm]
   Genes: ECOLIN_RS10705 and ECOLIN_RS10710
   Note: PROTEIN_ASSOCIATION:(ECOLIN_RS10705 and ECOLIN_RS10710)

38. NADH dehydrogenase (demethylmenaquinone-8 & 3 protons) (periplasm) (NADH18pp), EC 1.6.5.3
   4 H+ [cytosol] + NADH [cytosol] + 2-Demethylmenaquinone 8 [cytosol] → NAD+ [cytosol] + 2-Demethylmenaquinol 8 [cytosol] + 3 H+ [periplasm]
   Genes: ECOLIN_RS13245 and ECOLIN_RS13250 and ECOLIN_RS13280 and ECOLIN_RS13285 and ECOLIN_RS13255 and ECOLIN_RS13230 and ECOLIN_RS13240 and ECOLIN_RS13265 and ECOLIN_RS13235 and ECOLIN_RS13225 and ECOLIN_RS13260 and ECOLIN_RS13275 and ECOLIN_RS13270
   Note: PROTEIN_ASSOCIATION:(ECOLIN_RS13245 and ECOLIN_RS13250 and ECOLIN_RS13280 and ECOLIN_RS13285 and ECOLIN_RS13255 and ECOLIN_RS13230 and ECOLIN_RS13240 and ECOLIN_RS13265 and ECOLIN_RS13235 and ECOLIN_RS13225 and ECOLIN_RS13260 and ECOLIN_RS13275 and ECOLIN_RS13270)

39. Trimethylamine N-oxide reductase (menaquinol 8) (TMAOR1)
   H+ + Menaquinol 8 + Trimethylamine N-oxide ⇌ H2O + Menaquinone 8 + Trimethylamine  (cytosol)
   Genes: (ECOLIN_RS04765 and ECOLIN_RS04760 and ECOLIN_RS04755) or (ECOLIN_RS08875 and ECOLIN_RS08880 and ECOLIN_RS08885 and ECOLIN_RS08870)
   Note: PROTEIN_ASSOCIATION:((ECOLIN_RS04765 and ECOLIN_RS04760 and ECOLIN_RS04755) or (ECOLIN_RS08875 and ECOLIN_RS08880 and ECOLIN_RS08885 and ECOLIN_RS08870))

40. NADH dehydrogenase (menaquinone-8 & 0 protons) (NADH10)
   H+ + NADH + Menaquinone 8 → NAD+ + Menaquinol 8  (cytosol)
   Genes: ECOLIN_RS00250 or ECOLIN_RS06400 or ECOLIN_RS21380 or ECOLIN_RS05235
   Note: PROTEIN_ASSOCIATION:(ECOLIN_RS00250 or ECOLIN_RS06400 or ECOLIN_RS21380 or ECOLIN_RS05235)

41. Dimethyl sulfoxide reductase (Menaquinol 8) (DMSOR1)
   Menaquinol 8 + Dimethyl sulfoxide → H2O + Menaquinone 8 + Dimethyl sulfide  (cytosol)
   Genes: (ECOLIN_RS08875 and ECOLIN_RS08880 and ECOLIN_RS08885 and ECOLIN_RS08870) or (ECOLIN_RS04765 and ECOLIN_RS04760 and ECOLIN_RS04755)
   Note: PROTEIN_ASSOCIATION:((ECOLIN_RS08875 and ECOLIN_RS08880 and ECOLIN_RS08885 and ECOLIN_RS08870) or (ECOLIN_RS04765 and ECOLIN_RS04760 and ECOLIN_RS04755))

42. Glycerol-3-phosphate dehydrogenase (menaquinone-8) (G3PD6)
   Menaquinone 8 + Glycerol 3-phosphate → Menaquinol 8 + Dihydroxyacetone phosphate  (cytosol)
   Genes: ECOLIN_RS13070 and ECOLIN_RS13075 and ECOLIN_RS13065
   Note: PROTEIN_ASSOCIATION:(ECOLIN_RS13070 and ECOLIN_RS13075 and ECOLIN_RS13065)

43. Nitrate reductase (Menaquinol-8) (periplasm) (NO3R2pp)
   2 H+ [cytosol] + Menaquinol 8 [cytosol] + Nitrate [cytosol] → H2O [cytosol] + Menaquinone 8 [cytosol] + Nitrite [cytosol] + 2 H+ [periplasm]
   Genes: (ECOLIN_RS08465 and ECOLIN_RS08470 and ECOLIN_RS08475 and ECOLIN_RS08460) or (ECOLIN_RS07405 and ECOLIN_RS07395 and ECOLIN_RS07410 and ECOLIN_RS07400)
   Note: PROTEIN_ASSOCIATION:((ECOLIN_RS08465 and ECOLIN_RS08470 and ECOLIN_RS08475 and ECOLIN_RS08460) or (ECOLIN_RS07405 and ECOLIN_RS07395 and ECOLIN_RS07410 and ECOLIN_RS07400))

44. Hydrogenase (menaquinone8: 2 protons) (periplasm) (HYD2pp)
   2 H+ [cytosol] + Menaquinone 8 [cytosol] + Hydrogen [cytosol] → Menaquinol 8 [cytosol] + 2 H+ [periplasm]
   Genes: (ECOLIN_RS05120 and ECOLIN_RS05115 and ECOLIN_RS05110) or (ECOLIN_RS17260 and ECOLIN_RS17250 and ECOLIN_RS17265 and ECOLIN_RS17255)
   Note: PROTEIN_ASSOCIATION:((ECOLIN_RS05120 and ECOLIN_RS05115 and ECOLIN_RS05110) or (ECOLIN_RS17260 and ECOLIN_RS17250 and ECOLIN_RS17265 and ECOLIN_RS17255))

45. Trimethylamine N-oxide reductase (menaquinol 8) (periplasm) (TMAOR1pp)
   Menaquinol 8 [cytosol] + H+ [periplasm] + Trimethylamine N-oxide [periplasm] → Menaquinone 8 [cytosol] + H2O [periplasm] + Trimethylamine [periplasm]
   Genes: (ECOLIN_RS05205 and ECOLIN_RS05200) or (ECOLIN_RS10705 and ECOLIN_RS10710)
   Note: PROTEIN_ASSOCIATION:((ECOLIN_RS05205 and ECOLIN_RS05200) or (ECOLIN_RS10705 and ECOLIN_RS10710))

46. L-Lactate dehydrogenase (menaquinone) (L_LACD3), EC 1.1.2.3
   Menaquinone 8 + L-Lactate → Pyruvate + Menaquinol 8  (cytosol)
   Genes: (ECOLIN_RS02010 and ECOLIN_RS02000 and ECOLIN_RS02005) or ECOLIN_RS20580
   Note: PROTEIN_ASSOCIATION:((ECOLIN_RS02010 and ECOLIN_RS02000 and ECOLIN_RS02005) or ECOLIN_RS20580)

47. Dimethyl sulfoxide reductase (Menaquinol 8) (periplasm) (DMSOR1pp)
   Menaquinol 8 [cytosol] + Dimethyl sulfoxide [periplasm] → Menaquinone 8 [cytosol] + H2O [periplasm] + Dimethyl sulfide [periplasm]
   Genes: ECOLIN_RS10705 and ECOLIN_RS10710
   Note: PROTEIN_ASSOCIATION:(ECOLIN_RS10705 and ECOLIN_RS10710)

48. NADPH Quinone Reductase (Menaquinone-8) (NADPHQR3)
   H+ + NADPH + Menaquinone 8 → NADP+ + Menaquinol 8  (cytosol)
   Genes: ECOLIN_RS17450
   Note: PROTEIN_ASSOCIATION:ECOLIN_RS17450

49. Cytochrome oxidase bd (menaquinol-8: 2 protons) (periplasm) (CYTBD2pp)
   2 H+ [cytosol] + 0.5 O2 [cytosol] + Menaquinol 8 [cytosol] → H2O [cytosol] + Menaquinone 8 [cytosol] + 2 H+ [periplasm]
   Genes: ECOLIN_RS05140 and ECOLIN_RS05145
   Note: PROTEIN_ASSOCIATION:(ECOLIN_RS05140 and ECOLIN_RS05145)

50. NADH dehydrogenase (menaquinone-8 & 3 protons) (periplasm) (NADH17pp), EC 1.6.5.3
   4 H+ [cytosol] + NADH [cytosol] + Menaquinone 8 [cytosol] → NAD+ [cytosol] + Menaquinol 8 [cytosol] + 3 H+ [periplasm]
   Genes: ECOLIN_RS13245 and ECOLIN_RS13250 and ECOLIN_RS13280 and ECOLIN_RS13285 and ECOLIN_RS13255 and ECOLIN_RS13230 and ECOLIN_RS13240 and ECOLIN_RS13265 and ECOLIN_RS13235 and ECOLIN_RS13225 and ECOLIN_RS13260 and ECOLIN_RS13275 and ECOLIN_RS13270
   Note: PROTEIN_ASSOCIATION:(ECOLIN_RS13245 and ECOLIN_RS13250 and ECOLIN_RS13280 and ECOLIN_RS13285 and ECOLIN_RS13255 and ECOLIN_RS13230 and ECOLIN_RS13240 and ECOLIN_RS13265 and ECOLIN_RS13235 and ECOLIN_RS13225 and ECOLIN_RS13260 and ECOLIN_RS13275 and ECOLIN_RS13270)

51. Quinol monooxygenase (menaquinol 8) (QMO3)
   2 O2 + Menaquinol 8 → 2 H+ + Menaquinone 8 + 2 Superoxide anion  (cytosol)
   Genes: ECOLIN_RS17455
   Note: PROTEIN_ASSOCIATION:ECOLIN_RS17455

52. Formate Dehydrogenase (menaquinone-8) (periplasm) (FDH5pp)
   2 H+ [cytosol] + Menaquinone 8 [cytosol] + Formate [periplasm] → Menaquinol 8 [cytosol] + H+ [periplasm] + CO2 [periplasm]
   Genes: (ECOLIN_RS08505 and unknown gene and ECOLIN_RS08500) or (ECOLIN_RS22450 and ECOLIN_RS22445 and ECOLIN_RS22440)
   Note: PROTEIN_ASSOCIATION:((ECOLIN_RS08505 and Unknown and ECOLIN_RS08500) or (ECOLIN_RS22450 and ECOLIN_RS22445 and ECOLIN_RS22440))